One subsystem of gapfilled_cpd00201_c0 (C-CoMP-STC/GEM-mit1002), a genome-scale metabolic model of an organism or community that the file does not name: 6 reactions and 5 genes.
The model file names no subsystems; reactions are grouped by the subsystem or pathway that their identifiers have in BiGG, VMH, KEGG or MetaCyc, so a group may be only a fragment of its pathway.

reaction | equation | compartment | EC | gene rule | PMID
adenylyltransferase and sulfurtransferase MOCS3 | PPi + Carboxyadenylated-MPT-synthases → ATP + MPT-Synthases [c0] | cytosol | 2.7.7.80 | 2247 | -
thiocarboxylated molybdopterin synthase:cyclic pyranopterin monophosphate sulfurtransferase | Molybdopterin + 2 MPT-Synthases [c0] → H2O + 8-amino-2,12,12-trihydroxy-4,4a,5a,6,9,10,11,11a,12,12a-decahydro-[1,3,2]dioxaphosphinino[4',5':5,6]pyrano[3,2-g]pteridine 2-oxide + 2 Thiocarboxylated-MPT-synthases | cytosol | 2.8.1.12 | 2243 | -
rxn41896_c0 | H2O + 8-amino-2,12,12-trihydroxy-4,4a,5a,6,9,10,11,11a,12,12a-decahydro-[1,3,2]dioxaphosphinino[4',5':5,6]pyrano[3,2-g]pteridine 2-oxide + 2 Thiocarboxylated-MPT-synthases ⇌ 4 H+ + Molybdopterin + 2 C-terminal Gly-Gly residue | cytosol | 2.8.1.12 | 2243 | -
rxn45996_c0 | H2O + (8S)-3',8-cyclo-7,8-dihydroguanosine 5'-triphosphate ⇌ PPi + 8-amino-2,12,12-trihydroxy-4,4a,5a,6,9,10,11,11a,12,12a-decahydro-[1,3,2]dioxaphosphinino[4',5':5,6]pyrano[3,2-g]pteridine 2-oxide | cytosol | 4.6.1.17 | 2245 | -
rxn45425_c0 | S-Adenosyl-L-methionine + GTP + A(H2) ⇌ L-Methionine + H+ + 5'-Deoxyadenosine + an oxidized electron carrier + (8S)-3',8-cyclo-7,8-dihydroguanosine 5'-triphosphate | cytosol | 4.1.99.22 | 1351 | -
adenylyl-molybdopterin:molybdate molybdate transferase (AMP-forming) | H+ + Molybdate + 5'-O-{[({[(5aR,8R,9aR)-2-amino-4-oxo-6-sulfanyl-7-sulfido-3,5,5a,8,9a,10-hexahydro-4H-pyrano[3,2-g]pteridin-8-yl]methoxy}phosphinato)oxy]phosphinato}adenosine → H2O + AMP + Mo-molybdopterin | cytosol | 2.10.1.1 | 2147 | -

Subsystem: molybdenum cofactor biosynthesis